A KEGG organism pathway
Organism: Cedecea neteri ND14a (Prokaryotes > Bacteria > Enterobacteria > Cedecea) (part 3 of 10)
The steps and any description are KEGG's general ones. This genome's genes are matched to them by orthology.

Reaction sequence 17:
6) 2-Polyprenyl-6-methoxyphenol <=> 2-Methoxy-6-all-trans-polyprenyl-1,4-benzoquinol. 2-Polyprenyl-6-methoxyphenol + Oxygen <=> 2-Methoxy-6-all-trans-polyprenyl-1,4-benzoquinol + H2O (R12658, EC 1.14.13.-). Catalysed by 2-octaprenyl-6-methoxyphenol hydroxylase: LH86_01710.
7) 2-Methoxy-6-all-trans-polyprenyl-1,4-benzoquinol <=> 5-Methoxy-2-methyl-3-(all-trans-polyprenyl)benzene-1,4-diol. S-Adenosyl-L-methionine + 2-Methoxy-6-all-trans-polyprenyl-1,4-benzoquinol <=> S-Adenosyl-L-homocysteine + 5-Methoxy-2-methyl-3-(all-trans-polyprenyl)benzene-1,4-diol (R09737, EC 2.1.1.201). Catalysed by demethylmenaquinone methyltransferase / 2-methoxy-6-polyprenyl-1,4-benzoquinol methylase: ubiE.
8) 5-Methoxy-2-methyl-3-(all-trans-polyprenyl)benzene-1,4-diol <=> 3-Demethylubiquinol. 5-Methoxy-2-methyl-3-(all-trans-polyprenyl)benzene-1,4-diol + Reduced acceptor + Oxygen <=> 3-Demethylubiquinol + Acceptor + H2O (R12067, EC 1.14.99.60). Catalysed by 3-demethoxyubiquinol 3-hydroxylase: ubiF (LH86_10915).
9) 3-Demethylubiquinol <=> Ubiquinol. S-Adenosyl-L-methionine + 3-Demethylubiquinol <=> S-Adenosyl-L-homocysteine + Ubiquinol (R12657, EC 2.1.1.64). Catalysed by 2-polyprenyl-6-hydroxyphenyl methylase / 3-demethylubiquinone-9 3-methyltransferase: LH86_20030.

Reaction sequence 18:
1) Phenylacetic acid <=> Phenylacetyl-CoA. ATP + Phenylacetic acid + CoA <=> AMP + Diphosphate + Phenylacetyl-CoA (R02539, EC 6.2.1.30). Catalysed by phenylacetate-CoA ligase: LH86_15495.
2) Phenylacetyl-CoA <=> 2-(1,2-Epoxy-1,2-dihydrophenyl)acetyl-CoA. Phenylacetyl-CoA + Oxygen + NADPH + H+ <=> 2-(1,2-Epoxy-1,2-dihydrophenyl)acetyl-CoA + H2O + NADP+ (R09838, EC 1.14.13.149). Catalysed by ring-1,2-phenylacetyl-CoA epoxidase subunit PaaA: paaA (LH86_15445); ring-1,2-phenylacetyl-CoA epoxidase subunit PaaB: paaB (LH86_15450); ring-1,2-phenylacetyl-CoA epoxidase subunit PaaC: LH86_15455; ring-1,2-phenylacetyl-CoA epoxidase subunit PaaD: LH86_15460; ring-1,2-phenylacetyl-CoA epoxidase subunit PaaE: LH86_15465.
3) 2-(1,2-Epoxy-1,2-dihydrophenyl)acetyl-CoA <=> 2-Oxepin-2(3H)-ylideneacetyl-CoA (R09837, EC 5.3.3.18). Catalysed by 2-(1,2-epoxy-1,2-dihydrophenyl)acetyl-CoA isomerase: LH86_15475.
4) 2-Oxepin-2(3H)-ylideneacetyl-CoA <=> 3-Oxo-5,6-dehydrosuberyl-CoA semialdehyde. 2-Oxepin-2(3H)-ylideneacetyl-CoA + H2O <=> 3-Oxo-5,6-dehydrosuberyl-CoA semialdehyde (R09836, EC 3.3.2.12). Catalysed by oxepin-CoA hydrolase / 3-oxo-5,6-dehydrosuberyl-CoA semialdehyde dehydrogenase: LH86_15440.
5) 3-Oxo-5,6-dehydrosuberyl-CoA semialdehyde <=> 3-Oxo-5,6-dehydrosuberyl-CoA. 3-Oxo-5,6-dehydrosuberyl-CoA semialdehyde + NADP+ + H2O <=> 3-Oxo-5,6-dehydrosuberyl-CoA + NADPH + H+ (R09820, EC 1.2.1.91). Catalysed by oxepin-CoA hydrolase / 3-oxo-5,6-dehydrosuberyl-CoA semialdehyde dehydrogenase: LH86_15440.
6) 3-Oxo-5,6-dehydrosuberyl-CoA <=> 5-Carboxy-2-pentenoyl-CoA. 3-Oxo-5,6-dehydrosuberyl-CoA + CoA <=> 5-Carboxy-2-pentenoyl-CoA + Acetyl-CoA (R09839, EC 2.3.1.223). Catalysed by 3-oxo-5,6-didehydrosuberyl-CoA/3-oxoadipyl-CoA thiolase: LH86_15490; 2-(1,2-epoxy-1,2-dihydrophenyl)acetyl-CoA isomerase: LH86_15475.
7) 5-Carboxy-2-pentenoyl-CoA <=> (3S)-3-Hydroxyadipyl-CoA. 5-Carboxy-2-pentenoyl-CoA + H2O <=> (3S)-3-Hydroxyadipyl-CoA (R06942, EC 4.2.1.17). Catalysed by enoyl-CoA hydratase: LH86_15470; 3-hydroxyacyl-CoA dehydrogenase / enoyl-CoA hydratase / 3-hydroxybutyryl-CoA epimerase: fadJ; 3-hydroxyacyl-CoA dehydrogenase / enoyl-CoA hydratase / 3-hydroxybutyryl-CoA epimerase / enoyl-CoA isomerase: fadB.
8) (3S)-3-Hydroxyadipyl-CoA <=> 3-Oxoadipyl-CoA. (3S)-3-Hydroxyadipyl-CoA + NAD+ <=> 3-Oxoadipyl-CoA + NADH + H+ (R06941, EC 1.1.1.157, 1.1.1.35). Catalysed by 3-hydroxybutyryl-CoA dehydrogenase: LH86_15480, LH86_17510; 3-hydroxyacyl-CoA dehydrogenase / enoyl-CoA hydratase / 3-hydroxybutyryl-CoA epimerase: fadJ; 3-hydroxyacyl-CoA dehydrogenase / enoyl-CoA hydratase / 3-hydroxybutyryl-CoA epimerase / enoyl-CoA isomerase: fadB.
9) 3-Oxoadipyl-CoA <=> Succinyl-CoA. Succinyl-CoA + Acetyl-CoA <=> CoA + 3-Oxoadipyl-CoA (R00829, EC 2.3.1.16, 2.3.1.174). Catalysed by acetyl-CoA acyltransferase: fadA, fadI; 3-oxo-5,6-didehydrosuberyl-CoA/3-oxoadipyl-CoA thiolase: LH86_15490.

Reaction sequence 19 (genes listed for only part of it):
1) Sulfur-carrier protein <=> Adenylyl-[sulfur-carrier protein]. Sulfur-carrier protein + ATP <=> Adenylyl-[sulfur-carrier protein] + Diphosphate (R07459, EC 2.7.7.73). Catalysed by sulfur carrier protein ThiS adenylyltransferase: LH86_06380.
2) Adenylyl-[sulfur-carrier protein] <=> Thiocarboxy-[sulfur-carrier protein]. [Enzyme]-S-sulfanylcysteine + Adenylyl-[sulfur-carrier protein] + Reduced acceptor <=> AMP + Thiocarboxy-[sulfur-carrier protein] + [Enzyme]-cysteine + Acceptor (R07461, EC 2.8.1.4). Catalysed by tRNA uracil 4-sulfurtransferase: LH86_10255.
3) New starting compound: L-Tyrosine <=> Iminoglycine. L-Tyrosine + S-Adenosyl-L-methionine + Reduced acceptor <=> Iminoglycine + 4-Cresol + 5'-Deoxyadenosine + L-Methionine + Acceptor (R10246, EC 4.1.99.19). Catalysed by 2-iminoacetate synthase: thiH (LH86_06365).
4) 1-Deoxy-D-xylulose 5-phosphate + Iminoglycine + Thiocarboxy-[sulfur-carrier protein] <=> 2-[(2R,5Z)-2-Carboxy-4-methylthiazol-5(2H)-ylidene]ethyl phosphate. 1-Deoxy-D-xylulose 5-phosphate + Iminoglycine + Thiocarboxy-[sulfur-carrier protein] <=> 2-[(2R,5Z)-2-Carboxy-4-methylthiazol-5(2H)-ylidene]ethyl phosphate + Sulfur-carrier protein + 2 H2O (R10247, EC 2.8.1.10). Catalysed by thiazole synthase: LH86_06370.
5) 2-[(2R,5Z)-2-Carboxy-4-methylthiazol-5(2H)-ylidene]ethyl phosphate <=> 2-(2-Carboxy-4-methylthiazol-5-yl)ethyl phosphate. Reaction R09977. No gene is listed for this step.
6) New starting compound: Aminoimidazole ribotide <=> 4-Amino-2-methyl-5-(phosphooxymethyl)pyrimidine. Aminoimidazole ribotide + S-Adenosyl-L-methionine <=> 4-Amino-2-methyl-5-(phosphooxymethyl)pyrimidine + 5'-Deoxyadenosine + L-Methionine + Formate + CO (R03472, EC 4.1.99.17). Catalysed by phosphomethylpyrimidine synthase: LH86_06390.
7) 4-Amino-2-methyl-5-(phosphooxymethyl)pyrimidine <=> 4-Amino-5-hydroxymethyl-2-methylpyrimidine diphosphate. ATP + 4-Amino-2-methyl-5-(phosphooxymethyl)pyrimidine <=> ADP + 4-Amino-5-hydroxymethyl-2-methylpyrimidine diphosphate (R04509, EC 2.7.4.7). Catalysed by hydroxymethylpyrimidine/phosphomethylpyrimidine kinase: LH86_19475.
8) 4-Amino-5-hydroxymethyl-2-methylpyrimidine diphosphate + 2-(2-Carboxy-4-methylthiazol-5-yl)ethyl phosphate <=> Thiamin monophosphate. 4-Amino-5-hydroxymethyl-2-methylpyrimidine diphosphate + 2-(2-Carboxy-4-methylthiazol-5-yl)ethyl phosphate <=> Thiamin monophosphate + Diphosphate + CO2 (R10712, EC 2.5.1.3). Catalysed by thiamine-phosphate pyrophosphorylase: LH86_06385.
9) Thiamin monophosphate <=> Thiamin diphosphate. ATP + Thiamin monophosphate <=> ADP + Thiamin diphosphate (R00617, EC 2.7.4.16). Catalysed by thiamine-monophosphate kinase: LH86_10230.

Reaction sequence 20:
1) ADP <=> dADP. dADP + Thioredoxin disulfide + H2O <=> Thioredoxin + ADP (R02017, EC 1.17.4.1). Catalysed by ribonucleoside-diphosphate reductase alpha chain: LH86_00710, LH86_20035; ribonucleoside-diphosphate reductase beta chain: LH86_00715, LH86_20040.
2) dADP <=> dATP. ATP + dADP <=> ADP + dATP (R01137, EC 2.7.4.6). Catalysed by nucleoside-diphosphate kinase: LH86_21700.
3) New starting compound: GDP <=> dGDP. dGDP + Thioredoxin disulfide + H2O <=> GDP + Thioredoxin (R02019, EC 1.17.4.1). Catalysed by ribonucleoside-diphosphate reductase alpha chain: LH86_00710, LH86_20035; ribonucleoside-diphosphate reductase beta chain: LH86_00715, LH86_20040.
4) dGDP <=> dGTP. ATP + dGDP <=> ADP + dGTP (R01857, EC 2.7.4.6). Catalysed by nucleoside-diphosphate kinase: LH86_21700.
5) New starting compound: CDP <=> dCDP. dCDP + Thioredoxin disulfide + H2O <=> Thioredoxin + CDP (R02024, EC 1.17.4.1). Catalysed by ribonucleoside-diphosphate reductase alpha chain: LH86_00710, LH86_20035; ribonucleoside-diphosphate reductase beta chain: LH86_00715, LH86_20040.
6) dCDP <=> dCTP. ATP + dCDP <=> ADP + dCTP (R02326, EC 2.7.4.6). Catalysed by nucleoside-diphosphate kinase: LH86_21700.
7) New starting compound: UDP <=> dUDP. dUDP + Thioredoxin disulfide + H2O <=> Thioredoxin + UDP (R02018, EC 1.17.4.1). Catalysed by ribonucleoside-diphosphate reductase alpha chain: LH86_00710, LH86_20035; ribonucleoside-diphosphate reductase beta chain: LH86_00715, LH86_20040.
8) dUDP <=> dUTP. ATP + dUDP <=> ADP + dUTP (R02331, EC 2.7.4.6). Catalysed by nucleoside-diphosphate kinase: LH86_21700.

Reaction sequence 21:
1) Oxaloacetate <=> Phosphoenolpyruvate. ATP + Oxaloacetate <=> ADP + Phosphoenolpyruvate + CO2 (R00341, EC 4.1.1.49). Catalysed by phosphoenolpyruvate carboxykinase (ATP): LH86_03770.
2) Phosphoenolpyruvate <=> 2-Phospho-D-glycerate. Reaction R00658 (eno, LH86_17285), as in step 9 of reaction sequence 11.
3) 2-Phospho-D-glycerate <=> 3-Phospho-D-glycerate. Reaction R01518 (gpmA, LH86_05580, LH86_08630), as in step 8 of reaction sequence 11.
4) 3-Phospho-D-glycerate <=> 3-Phospho-D-glyceroyl phosphate. Reaction R01512 (LH86_01795), as in step 7 of reaction sequence 11.
5) 3-Phospho-D-glyceroyl phosphate <=> D-Glyceraldehyde 3-phosphate. Reaction R01061 (LH86_13580, LH86_17565), as in step 6 of reaction sequence 11.
6) D-Glyceraldehyde 3-phosphate <=> Glycerone phosphate. Reaction R01015 (LH86_05655), as in step 5 of reaction sequence 11.
7) Glycerone phosphate + D-Glyceraldehyde 3-phosphate <=> D-Fructose 1,6-bisphosphate. Reaction R01068 (LH86_01790, LH86_19450), as in step 4 of reaction sequence 11.
8) D-Fructose 1,6-bisphosphate <=> D-Fructose 6-phosphate. D-Fructose 1,6-bisphosphate + H2O <=> D-Fructose 6-phosphate + Orthophosphate (R00762, EC 3.1.3.11). Catalysed by fructose-1,6-bisphosphatase II: LH86_05675; fructose-1,6-bisphosphatase I: LH86_07760.

Reaction sequence 22:
1) L-Glutamyl-tRNA(Glu) <=> (S)-4-Amino-5-oxopentanoate. Reaction R04109 (hemA), as in step 2 of reaction sequence 8.
2) (S)-4-Amino-5-oxopentanoate <=> 5-Aminolevulinate. Reaction R02272 (LH86_09265), as in step 3 of reaction sequence 8.
3) 5-Aminolevulinate <=> Porphobilinogen. Reaction R00036 (LH86_06190), as in step 4 of reaction sequence 8.
4) Porphobilinogen <=> Hydroxymethylbilane. Reaction R00084 (hemC), as in step 5 of reaction sequence 8.
5) Hydroxymethylbilane <=> Uroporphyrinogen III. Reaction R03165 (hemD), as in step 6 of reaction sequence 8.
6) Uroporphyrinogen III <=> Precorrin 2. 2 S-Adenosyl-L-methionine + Uroporphyrinogen III <=> 2 S-Adenosyl-L-homocysteine + Precorrin 2 (R03194, EC 2.1.1.107). Catalysed by uroporphyrin-III C-methyltransferase / precorrin-2 dehydrogenase / sirohydrochlorin ferrochelatase: cysG (LH86_03625); uroporphyrin-III C-methyltransferase: LH86_06030.
7) Precorrin 2 <=> Sirohydrochlorin. Precorrin 2 + NAD+ <=> Sirohydrochlorin + NADH + H+ (R03947, EC 1.3.1.76). Catalysed by uroporphyrin-III C-methyltransferase / precorrin-2 dehydrogenase / sirohydrochlorin ferrochelatase: cysG.
8) Sirohydrochlorin <=> Siroheme. Siroheme + 2 H+ <=> Fe2+ + Sirohydrochlorin (R02864, EC 4.99.1.4). Catalysed by uroporphyrin-III C-methyltransferase / precorrin-2 dehydrogenase / sirohydrochlorin ferrochelatase: cysG.

Reaction sequence 23:
1) Chorismate <=> 4-Hydroxybenzoate. Reaction R01302 (ubiC), as in step 1 of reaction sequence 17.
2) 4-Hydroxybenzoate + all-trans-Polyprenyl diphosphate <=> 4-Hydroxy-3-polyprenylbenzoate. Reaction R05000 (ubiA), as in step 2 of reaction sequence 17.
3) 4-Hydroxy-3-polyprenylbenzoate <=> 2-Polyprenylphenol. Reaction R04985 (LH86_06200, LH86_20355), as in step 3 of reaction sequence 17.
4) 2-Polyprenylphenol <=> 2-Polyprenyl-6-hydroxyphenol. 2-Polyprenylphenol + Prephenate + Acceptor <=> 2-Polyprenyl-6-hydroxyphenol + Phenylpyruvate + CO2 + Reduced acceptor (R13439, EC 1.97.1.15). Catalysed by 2-(all-trans-polyprenyl)phenol 6-hydroxylase (prephenate) UbiU: LH86_02695; 2-(all-trans-polyprenyl)phenol 6-hydroxylase (prephenate) UbiV: LH86_02700.
5) 2-Polyprenyl-6-hydroxyphenol <=> 2-Polyprenyl-6-methoxyphenol. Reaction R08769 (LH86_20030), as in step 5 of reaction sequence 17.
6) 2-Polyprenyl-6-methoxyphenol <=> 2-Methoxy-6-all-trans-polyprenyl-1,4-benzoquinol. 2-Polyprenyl-6-methoxyphenol + Prephenate + Acceptor <=> 2-Methoxy-6-all-trans-polyprenyl-1,4-benzoquinol + Phenylpyruvate + CO2 + Reduced acceptor (R13440, EC 1.97.1.15). Catalysed by 2-(all-trans-polyprenyl)phenol 6-hydroxylase (prephenate) UbiU: LH86_02695; 2-(all-trans-polyprenyl)phenol 6-hydroxylase (prephenate) UbiV: LH86_02700.
7) 2-Methoxy-6-all-trans-polyprenyl-1,4-benzoquinol <=> 5-Methoxy-2-methyl-3-(all-trans-polyprenyl)benzene-1,4-diol. Reaction R09737 (ubiE), as in step 7 of reaction sequence 17.
8) 5-Methoxy-2-methyl-3-(all-trans-polyprenyl)benzene-1,4-diol <=> 3-Demethylubiquinol. 5-Methoxy-2-methyl-3-(all-trans-polyprenyl)benzene-1,4-diol + Prephenate + Acceptor <=> 3-Demethylubiquinol + Phenylpyruvate + CO2 + Reduced acceptor (R13441, EC 1.97.1.15). Catalysed by 2-(all-trans-polyprenyl)phenol 6-hydroxylase (prephenate) UbiU: LH86_02695; 2-(all-trans-polyprenyl)phenol 6-hydroxylase (prephenate) UbiV: LH86_02700.
9) 3-Demethylubiquinol <=> Ubiquinol. Reaction R12657 (LH86_20030), as in step 9 of reaction sequence 17.

Reaction sequence 24:
1) GTP <=> Formamidopyrimidine nucleoside triphosphate. Reaction R00428 (folE, LH86_12500), as in step 1 of reaction sequence 3.
2) Formamidopyrimidine nucleoside triphosphate <=> 2,5-Diaminopyrimidine nucleoside triphosphate. Reaction R05046 (folE, LH86_12500), as in step 2 of reaction sequence 3.
3) 2,5-Diaminopyrimidine nucleoside triphosphate <=> 2,5-Diamino-6-(5'-triphosphoryl-3',4'-trihydroxy-2'-oxopentyl)-amino-4-oxopyrimidine. Reaction R05048 (folE, LH86_12500), as in step 3 of reaction sequence 3.
4) 2,5-Diamino-6-(5'-triphosphoryl-3',4'-trihydroxy-2'-oxopentyl)-amino-4-oxopyrimidine <=> 7,8-Dihydroneopterin 3'-triphosphate. Reaction R04639 (folE, LH86_12500), as in step 4 of reaction sequence 3.
5) 7,8-Dihydroneopterin 3'-triphosphate <=> 6-Carboxy-5,6,7,8-tetrahydropterin. 7,8-Dihydroneopterin 3'-triphosphate + H2O <=> 6-Carboxy-5,6,7,8-tetrahydropterin + Acetaldehyde + Triphosphate (R09959, EC 4.1.2.50). Catalysed by 6-pyruvoyltetrahydropterin/6-carboxytetrahydropterin synthase: LH86_01040.
6) 6-Carboxy-5,6,7,8-tetrahydropterin <=> 7-Carboxy-7-carbaguanine. 6-Carboxy-5,6,7,8-tetrahydropterin <=> 7-Carboxy-7-carbaguanine + Ammonia (R10002, EC 4.3.99.3). Catalysed by 7-carboxy-7-deazaguanine synthase: LH86_01095.
7) 7-Carboxy-7-carbaguanine <=> 7-Cyano-7-carbaguanine. 2 ATP + Ammonia + 7-Carboxy-7-carbaguanine <=> 2 AMP + 2 Diphosphate + 7-Cyano-7-carbaguanine (R09978, EC 6.3.4.20). Catalysed by 7-cyano-7-deazaguanine synthase: LH86_10370.
8) 7-Cyano-7-carbaguanine <=> 7-Aminomethyl-7-carbaguanine. 7-Aminomethyl-7-carbaguanine + 2 NADP+ <=> 7-Cyano-7-carbaguanine + 2 NADPH + 2 H+ (R07605, EC 1.7.1.13). Catalysed by 7-cyano-7-deazaguanine reductase: queF (LH86_01200).

Reaction sequence 25:
1) Phosphoenolpyruvate + D-Erythrose 4-phosphate <=> 2-Dehydro-3-deoxy-D-arabino-heptonate 7-phosphate. Phosphoenolpyruvate + D-Erythrose 4-phosphate + H2O <=> 2-Dehydro-3-deoxy-D-arabino-heptonate 7-phosphate + Orthophosphate (R01826, EC 2.5.1.54). Catalysed by 3-deoxy-7-phosphoheptulonate synthase: LH86_00365, LH86_11225, LH86_13910.
2) 2-Dehydro-3-deoxy-D-arabino-heptonate 7-phosphate <=> 3-Dehydroquinate. 2-Dehydro-3-deoxy-D-arabino-heptonate 7-phosphate <=> 3-Dehydroquinate + Orthophosphate (R03083, EC 4.2.3.4). Catalysed by 3-dehydroquinate synthase: aroB (LH86_03695).
3) 3-Dehydroquinate <=> 3-Dehydroshikimate. 3-Dehydroquinate <=> 3-Dehydroshikimate + H2O (R03084, EC 4.2.1.10). Catalysed by 3-dehydroquinate dehydratase II: LH86_03135.
4) 3-Dehydroshikimate <=> Shikimate. Shikimate + NADP+ <=> 3-Dehydroshikimate + NADPH + H+ (R02413, EC 1.1.1.25). Catalysed by shikimate dehydrogenase: LH86_03245.
5) Shikimate <=> Shikimate 3-phosphate. ATP + Shikimate <=> ADP + Shikimate 3-phosphate (R02412, EC 2.7.1.71). Catalysed by shikimate kinase: aroK (LH86_03700), LH86_10075.
6) Shikimate 3-phosphate <=> 5-O-(1-Carboxyvinyl)-3-phosphoshikimate. Phosphoenolpyruvate + Shikimate 3-phosphate <=> Orthophosphate + 5-O-(1-Carboxyvinyl)-3-phosphoshikimate (R03460, EC 2.5.1.19). Catalysed by 3-phosphoshikimate 1-carboxyvinyltransferase: LH86_12155.
7) 5-O-(1-Carboxyvinyl)-3-phosphoshikimate <=> Chorismate. 5-O-(1-Carboxyvinyl)-3-phosphoshikimate <=> Chorismate + Orthophosphate (R01714, EC 4.2.3.5). Catalysed by chorismate synthase: LH86_20455.

Reaction sequence 26:
1) D-Erythrose 4-phosphate <=> 4-Phospho-D-erythronate. D-Erythrose 4-phosphate + NAD+ + H2O <=> 4-Phospho-D-erythronate + NADH + H+ (R01825, EC 1.2.1.72). Catalysed by D-erythrose 4-phosphate dehydrogenase: gapA (LH86_01800).
2) 4-Phospho-D-erythronate <=> 2-Oxo-3-hydroxy-4-phosphobutanoate. 4-Phospho-D-erythronate + NAD+ <=> 2-Oxo-3-hydroxy-4-phosphobutanoate + NADH + H+ (R04210, EC 1.1.1.290). Catalysed by erythronate-4-phosphate dehydrogenase: LH86_20410.
3) 2-Oxo-3-hydroxy-4-phosphobutanoate <=> O-Phospho-4-hydroxy-L-threonine. O-Phospho-4-hydroxy-L-threonine + 2-Oxoglutarate <=> 2-Oxo-3-hydroxy-4-phosphobutanoate + L-Glutamate (R05085, EC 2.6.1.52). Catalysed by phosphoserine aminotransferase: LH86_12150.
4) O-Phospho-4-hydroxy-L-threonine <=> 2-Amino-3-oxo-4-phosphonooxybutyrate. O-Phospho-4-hydroxy-L-threonine + NAD+ <=> 2-Amino-3-oxo-4-phosphonooxybutyrate + NADH + H+ (R05681, EC 1.1.1.262). Catalysed by 4-hydroxythreonine-4-phosphate dehydrogenase: pdxA (LH86_08845).
5) 2-Amino-3-oxo-4-phosphonooxybutyrate <=> 3-Amino-2-oxopropyl phosphate. 2-Amino-3-oxo-4-phosphonooxybutyrate <=> 3-Amino-2-oxopropyl phosphate + CO2 (R07406, EC 1.1.1.262). Catalysed by 4-hydroxythreonine-4-phosphate dehydrogenase: pdxA.
6) 3-Amino-2-oxopropyl phosphate <=> Pyridoxine phosphate. 3-Amino-2-oxopropyl phosphate + 1-Deoxy-D-xylulose 5-phosphate <=> Pyridoxine phosphate + Orthophosphate + 2 H2O (R05838, EC 2.6.99.2). Catalysed by pyridoxine 5-phosphate synthase: LH86_00180.
7) Pyridoxine phosphate <=> Pyridoxal phosphate. Pyridoxine phosphate + Oxygen <=> Hydrogen peroxide + Pyridoxal phosphate (R00278, EC 1.4.3.5). Catalysed by pyridoxamine 5'-phosphate oxidase: LH86_14210.

Reaction sequence 27:
1) D-Fructose 6-phosphate <=> D-Glucosamine 6-phosphate. L-Glutamine + D-Fructose 6-phosphate <=> L-Glutamate + D-Glucosamine 6-phosphate (R00768, EC 2.6.1.16). Catalysed by glutamine---fructose-6-phosphate transaminase (isomerizing): LH86_05145.
2) D-Glucosamine 6-phosphate <=> alpha-D-Glucosamine 1-phosphate. alpha-D-Glucosamine 1-phosphate <=> D-Glucosamine 6-phosphate (R02060, EC 5.4.2.10). Catalysed by phosphoglucosamine mutase: glmM (LH86_02780).
3) alpha-D-Glucosamine 1-phosphate <=> N-Acetyl-alpha-D-glucosamine 1-phosphate. Acetyl-CoA + alpha-D-Glucosamine 1-phosphate <=> CoA + N-Acetyl-alpha-D-glucosamine 1-phosphate (R05332, EC 2.3.1.157). Catalysed by bifunctional UDP-N-acetylglucosamine pyrophosphorylase / glucosamine-1-phosphate N-acetyltransferase: glmU (LH86_05150).
4) N-Acetyl-alpha-D-glucosamine 1-phosphate <=> UDP-N-acetyl-alpha-D-glucosamine. UTP + N-Acetyl-alpha-D-glucosamine 1-phosphate <=> Diphosphate + UDP-N-acetyl-alpha-D-glucosamine (R00416, EC 2.7.7.23). Catalysed by bifunctional UDP-N-acetylglucosamine pyrophosphorylase / glucosamine-1-phosphate N-acetyltransferase: glmU.
5) UDP-N-acetyl-alpha-D-glucosamine <=> UDP-N-acetyl-3-(1-carboxyvinyl)-D-glucosamine. Phosphoenolpyruvate + UDP-N-acetyl-alpha-D-glucosamine <=> UDP-N-acetyl-3-(1-carboxyvinyl)-D-glucosamine + Orthophosphate (R00660, EC 2.5.1.7). Catalysed by UDP-N-acetylglucosamine 1-carboxyvinyltransferase: LH86_02855.
6) UDP-N-acetyl-3-(1-carboxyvinyl)-D-glucosamine <=> UDP-N-acetylmuramate. UDP-N-acetylmuramate + NAD+ <=> UDP-N-acetyl-3-(1-carboxyvinyl)-D-glucosamine + NADH + H+ (R03191, EC 1.3.1.98). Catalysed by UDP-N-acetylmuramate dehydrogenase: murB (LH86_06265). Alternatively: UDP-N-acetylmuramate + NADP+ <=> UDP-N-acetyl-3-(1-carboxyvinyl)-D-glucosamine + NADPH + H+ (R03192, EC 1.3.1.98). Catalysed by UDP-N-acetylmuramate dehydrogenase: murB.

Reaction sequence 28:
1) Chorismate <=> Anthranilate. Chorismate + Ammonia <=> Anthranilate + Pyruvate + H2O (R00985, EC 4.1.3.27). Catalysed by anthranilate synthase component I: LH86_17025; anthranilate synthase/phosphoribosyltransferase: LH86_17030. Alternatively: Chorismate + L-Glutamine <=> Anthranilate + Pyruvate + L-Glutamate (R00986, EC 4.1.3.27). Catalysed by anthranilate synthase component I: LH86_17025; anthranilate synthase/phosphoribosyltransferase: LH86_17030.
2) Anthranilate <=> N-(5-Phospho-D-ribosyl)anthranilate. N-(5-Phospho-D-ribosyl)anthranilate + Diphosphate <=> Anthranilate + 5-Phospho-alpha-D-ribose 1-diphosphate (R01073, EC 2.4.2.18). Catalysed by anthranilate synthase/phosphoribosyltransferase: LH86_17030.
3) N-(5-Phospho-D-ribosyl)anthranilate <=> 1-(2-Carboxyphenylamino)-1-deoxy-D-ribulose 5-phosphate (R03509, EC 5.3.1.24). Catalysed by indole-3-glycerol phosphate synthase / phosphoribosylanthranilate isomerase: LH86_17035.
4) 1-(2-Carboxyphenylamino)-1-deoxy-D-ribulose 5-phosphate <=> Indoleglycerol phosphate. 1-(2-Carboxyphenylamino)-1-deoxy-D-ribulose 5-phosphate <=> Indoleglycerol phosphate + CO2 + H2O (R03508, EC 4.1.1.48). Catalysed by indole-3-glycerol phosphate synthase: trpC (LH86_08360); indole-3-glycerol phosphate synthase / phosphoribosylanthranilate isomerase: LH86_17035.
5) Indoleglycerol phosphate <=> L-Tryptophan. L-Serine + Indoleglycerol phosphate <=> L-Tryptophan + D-Glyceraldehyde 3-phosphate + H2O (R02722, EC 4.2.1.20). Catalysed by tryptophan synthase alpha chain: LH86_17045; tryptophan synthase beta chain: LH86_17040.

Reaction sequence 29:
1) L-Glutamine <=> Carbamoyl phosphate. 2 ATP + L-Glutamine + HCO3- + H2O <=> 2 ADP + Orthophosphate + L-Glutamate + Carbamoyl phosphate (R00575, EC 6.3.5.5). Catalysed by carbamoyl-phosphate synthase large subunit: carB (LH86_08800), LH86_18410; carbamoyl-phosphate synthase small subunit: LH86_08795.
2) Carbamoyl phosphate <=> N-Carbamoyl-L-aspartate. Carbamoyl phosphate + L-Aspartate <=> Orthophosphate + N-Carbamoyl-L-aspartate (R01397, EC 2.1.3.2). Catalysed by aspartate carbamoyltransferase catalytic subunit: LH86_02595; aspartate carbamoyltransferase regulatory subunit: LH86_02600.
3) N-Carbamoyl-L-aspartate <=> (S)-Dihydroorotate. (S)-Dihydroorotate + H2O <=> N-Carbamoyl-L-aspartate (R01993, EC 3.5.2.3). Catalysed by dihydroorotase: LH86_07330, LH86_12525, LH86_12855.
4) (S)-Dihydroorotate <=> Orotate. (S)-Dihydroorotate + Quinone <=> Orotate + Hydroquinone (R01868, EC 1.3.5.2). Catalysed by dihydroorotate dehydrogenase: LH86_12305.
5) Orotate + 5-Phospho-alpha-D-ribose 1-diphosphate <=> Orotidine 5'-phosphate. Orotidine 5'-phosphate + Diphosphate <=> Orotate + 5-Phospho-alpha-D-ribose 1-diphosphate (R01870, EC 2.4.2.10). Catalysed by orotate phosphoribosyltransferase: pyrE (LH86_05460).
6) Orotidine 5'-phosphate <=> UMP. Orotidine 5'-phosphate <=> UMP + CO2 (R00965, EC 4.1.1.23). Catalysed by orotidine-5'-phosphate decarboxylase: LH86_16915.

Reaction sequence 30:
1) Acetyl-CoA + Oxaloacetate <=> Citrate. Reaction R00351 (gltA), as in step 1 of reaction sequence 4.
2) Citrate <=> cis-Aconitate. Reaction R01325 (LH86_16940, LH86_09135), as in step 2 of reaction sequence 4.
3) cis-Aconitate <=> Isocitrate. Reaction R01900 (LH86_16940, LH86_09135), as in step 2 of reaction sequence 4.
4) Isocitrate <=> Glyoxylate. Isocitrate <=> Succinate + Glyoxylate (R00479, EC 4.1.3.1). Catalysed by isocitrate/methylisocitrate lyase: LH86_06470.
5) Acetyl-CoA + Glyoxylate <=> (S)-Malate. (S)-Malate + CoA <=> Acetyl-CoA + H2O + Glyoxylate (R00472, EC 2.3.3.9). Catalysed by malate synthase: LH86_06465.
6) (S)-Malate <=> Oxaloacetate. Reaction R00342 (LH86_03030), as in step 10 of reaction sequence 4.

Reaction sequence 31:
1) UDP-glucose <=> UDP-glucuronate. UDP-glucose + H2O + 2 NAD+ <=> UDP-glucuronate + 2 NADH + 2 H+ (R00286, EC 1.1.1.22). Catalysed by UDPglucose 6-dehydrogenase: LH86_17225.
2) UDP-glucuronate <=> UDP-L-Ara4O. UDP-glucuronate + NAD+ <=> UDP-L-Ara4O + CO2 + NADH + H+ (R07658, EC 1.1.1.305). Catalysed by UDP-4-amino-4-deoxy-L-arabinose formyltransferase / UDP-glucuronic acid dehydrogenase (UDP-4-keto-hexauronic acid decarboxylating): LH86_14575.
3) UDP-L-Ara4O <=> UDP-L-Ara4N. UDP-L-Ara4O + L-Glutamate <=> UDP-L-Ara4N + 2-Oxoglutarate (R07659, EC 2.6.1.87). Catalysed by UDP-4-amino-4-deoxy-L-arabinose-oxoglutarate aminotransferase: LH86_14565.
4) UDP-L-Ara4N <=> UDP-L-Ara4FN. 10-Formyltetrahydrofolate + UDP-L-Ara4N <=> Tetrahydrofolate + UDP-L-Ara4FN (R07660, EC 2.1.2.13). Catalysed by UDP-4-amino-4-deoxy-L-arabinose formyltransferase / UDP-glucuronic acid dehydrogenase (UDP-4-keto-hexauronic acid decarboxylating): LH86_14575.
5) UDP-L-Ara4FN <=> Undecaprenyl phosphate alpha-L-Ara4FN. UDP-L-Ara4FN + di-trans,poly-cis-Undecaprenyl phosphate <=> Undecaprenyl phosphate alpha-L-Ara4FN + UDP (R07661, EC 2.4.2.53). Catalysed by undecaprenyl-phosphate 4-deoxy-4-formamido-L-arabinose transferase: LH86_14570.
6) Undecaprenyl phosphate alpha-L-Ara4FN <=> Undecaprenyl phosphate alpha-L-Ara4N. Undecaprenyl phosphate alpha-L-Ara4FN + H2O <=> Undecaprenyl phosphate alpha-L-Ara4N + Formate (R07662, EC 3.5.1.-). Catalysed by undecaprenyl phosphate-alpha-L-ara4FN deformylase: LH86_14580.

Reaction sequence 32:
1) UDP <=> dUDP. Reaction R02018 (LH86_00710, LH86_20035, LH86_00715, LH86_20040), as in step 7 of reaction sequence 20.
2) dUDP <=> dUTP. Reaction R02331 (LH86_21700), as in step 8 of reaction sequence 20.
3) dUTP <=> dUMP. dUTP + H2O <=> dUMP + Diphosphate (R02100, EC 3.6.1.23). Catalysed by dUTP diphosphatase: LH86_05470.
4) dUMP <=> dTMP. dUMP + 5,10-Methylenetetrahydrofolate <=> Dihydrofolate + dTMP (R02101, EC 2.1.1.45). Catalysed by thymidylate synthase: LH86_01335.
5) dTMP <=> dTDP. ATP + dTMP <=> ADP + dTDP (R02094, EC 2.7.4.9). Catalysed by dTMP kinase: LH86_13045.
6) dTDP <=> dTTP. ATP + dTDP <=> ADP + dTTP (R02093, EC 2.7.4.6). Catalysed by nucleoside-diphosphate kinase: LH86_21700.

Reaction sequence 33:
1) L-Glutamate <=> N-Acetyl-L-glutamate. Acetyl-CoA + L-Glutamate <=> CoA + N-Acetyl-L-glutamate (R00259, EC 2.3.1.1). Catalysed by amino-acid N-acetyltransferase: LH86_01290.
2) N-Acetyl-L-glutamate <=> N-Acetyl-L-glutamate 5-phosphate. ATP + N-Acetyl-L-glutamate <=> ADP + N-Acetyl-L-glutamate 5-phosphate (R02649, EC 2.7.2.8). Catalysed by acetylglutamate kinase: LH86_05775.
3) N-Acetyl-L-glutamate 5-phosphate <=> N-Acetyl-L-glutamate 5-semialdehyde. N-Acetyl-L-glutamate 5-semialdehyde + Orthophosphate + NADP+ <=> N-Acetyl-L-glutamate 5-phosphate + NADPH + H+ (R03443, EC 1.2.1.38). Catalysed by N-acetyl-gamma-glutamyl-phosphate reductase: LH86_05770.
4) N-Acetyl-L-glutamate 5-semialdehyde <=> N-Acetylornithine. N-Acetylornithine + 2-Oxoglutarate <=> N-Acetyl-L-glutamate 5-semialdehyde + L-Glutamate (R02283, EC 2.6.1.11). Catalysed by acetylornithine/N-succinyldiaminopimelate aminotransferase: argD.
5) N-Acetylornithine <=> L-Ornithine. N-Acetylornithine + H2O <=> Acetate + L-Ornithine (R00669, EC 3.5.1.16). Catalysed by acetylornithine deacetylase: LH86_05765, LH86_18730.

Reaction sequence 34:
1) IMP <=> Xanthosine 5'-phosphate. IMP + NAD+ + H2O <=> Xanthosine 5'-phosphate + NADH + H+ (R01130, EC 1.1.1.205). Catalysed by IMP dehydrogenase: LH86_21635.
2) Xanthosine 5'-phosphate <=> GMP. ATP + Xanthosine 5'-phosphate + Ammonia <=> AMP + Diphosphate + GMP (R01230, EC 6.3.5.2). Catalysed by GMP synthase (glutamine-hydrolysing): guaA (LH86_21630). Alternatively: ATP + Xanthosine 5'-phosphate + L-Glutamine + H2O <=> AMP + Diphosphate + GMP + L-Glutamate (R01231, EC 6.3.5.2). Catalysed by GMP synthase (glutamine-hydrolysing): guaA.
3) GMP <=> GDP. ATP + GMP <=> ADP + GDP (R00332, EC 2.7.4.8). Catalysed by guanylate kinase: LH86_05430.
4) GDP <=> GTP. ATP + GDP <=> ADP + GTP (R00330, EC 2.7.4.6). Catalysed by nucleoside-diphosphate kinase: LH86_21700.

Reaction sequence 35:
1) UMP <=> UDP. ATP + UMP <=> ADP + UDP (R00158, EC 2.7.4.22). Catalysed by uridylate kinase: LH86_09335.
2) UDP <=> UTP. ATP + UDP <=> ADP + UTP (R00156, EC 2.7.4.6). Catalysed by nucleoside-diphosphate kinase: LH86_21700.
3) UTP <=> CTP. ATP + UTP + Ammonia <=> ADP + Orthophosphate + CTP (R00571, EC 6.3.4.2). Catalysed by CTP synthase: pyrG (LH86_01135). Alternatively: ATP + UTP + L-Glutamine + H2O <=> ADP + Orthophosphate + CTP + L-Glutamate (R00573, EC 6.3.4.2). Catalysed by CTP synthase: pyrG.
4) CTP <=> CDP. ATP + CDP <=> ADP + CTP (R00570, EC 2.7.4.6). Catalysed by nucleoside-diphosphate kinase: LH86_21700.

Reaction sequence 36:
1) Putrescine <=> gamma-L-Glutamylputrescine. ATP + L-Glutamate + Putrescine <=> ADP + Orthophosphate + gamma-L-Glutamylputrescine (R07414, EC 6.3.1.11). Catalysed by gamma-glutamylputrescine synthase: LH86_11535, LH86_18975.
2) gamma-L-Glutamylputrescine <=> gamma-Glutamyl-gamma-aminobutyraldehyde. gamma-L-Glutamylputrescine + H2O + Oxygen <=> gamma-Glutamyl-gamma-aminobutyraldehyde + Ammonia + Hydrogen peroxide (R07415, EC 1.4.3.-). Catalysed by gamma-glutamylputrescine oxidase: LH86_18995.

This pathway is Metabolic pathways - Cedecea neteri ND14a.
KEGG pathway cen01100
